ecModel (SysBioChalmers/EnzymeConstrained_humanModels): Alanine, aspartate and glutamate metabolism
Organism: Homo sapiens
58 reactions and 29 genes.

1. (No1)
   1-pyrroline-5-carboxylate [mitochondria] + 2 H2O [mitochondria] + NAD+ [mitochondria] + 2.3148e-05 prot_P30038 [extracellular] => glutamate [mitochondria] + H+ [mitochondria] + NADH [mitochondria]
   Genes: ALDH4A1

2. (reversible) (arm)
   glutamate + H2O + NAD+ => pmet_HMR_3802_REV  (mitochondria)
   Genes: GLUD1 or GLUD2

3. (reversible) (No1)
   3.3467e-06 prot_P00367 [extracellular] + pmet_HMR_3802_REV [mitochondria] => AKG [mitochondria] + H+ [mitochondria] + NADH [mitochondria] + NH3 [mitochondria]
   Genes: GLUD1

4. (arm)
   AKG + H+ + NADH + NH3 => pmet_HMR_3802  (mitochondria)
   Genes: GLUD1 or GLUD2

5. (No1)
   pmet_HMR_3802 [mitochondria] + 2.1368e-06 prot_P00367 [extracellular] => glutamate [mitochondria] + H2O [mitochondria] + NAD+ [mitochondria]
   Genes: GLUD1

6. (reversible) (arm)
   glutamate + H2O + NADP+ => pmet_HMR_3804_REV  (mitochondria)
   Genes: GLUD1 or GLUD2

7. (reversible) (No1)
   6.9514e-07 prot_P00367 [extracellular] + pmet_HMR_3804_REV [mitochondria] => AKG [mitochondria] + H+ [mitochondria] + NADPH [mitochondria] + NH3 [mitochondria]
   Genes: GLUD1

8. (arm)
   AKG + H+ + NADPH + NH3 => pmet_HMR_3804  (mitochondria)
   Genes: GLUD1 or GLUD2

9. (No1)
   7.1685e-07 prot_P00367 [extracellular] + pmet_HMR_3804 [mitochondria] => glutamate [mitochondria] + H2O [mitochondria] + NADP+ [mitochondria]
   Genes: GLUD1

10. (reversible) (No1)
   glutamate [mitochondria] + OAA [mitochondria] + 6.3131e-07 prot_P00505 [extracellular] => AKG [mitochondria] + aspartate [mitochondria]
   Genes: GOT2

11. (No1)
   AKG [mitochondria] + aspartate [mitochondria] + 6.3131e-07 prot_P00505 [extracellular] => glutamate [mitochondria] + OAA [mitochondria]
   Genes: GOT2

12. (reversible) (No1)
   glutamate [mitochondria] + pyruvate [mitochondria] + 3.215e-05 prot_Q8TD30 [extracellular] => AKG [mitochondria] + alanine [mitochondria]
   Genes: GPT2

13. (No1)
   3-sulfinoalanine [mitochondria] + AKG [mitochondria] + 6.3131e-07 prot_P00505 [extracellular] => 3-sulfinylpyruvic acid [mitochondria] + glutamate [mitochondria]
   Genes: GOT2

14. (reversible) (No1)
   glutamate [mitochondria] + succinate semialdehyde [mitochondria] + 9.5238e-06 prot_P80404 [extracellular] => 4-aminobutyrate [mitochondria] + AKG [mitochondria]
   Genes: ABAT

15. (No1)
   4-aminobutyrate [mitochondria] + AKG [mitochondria] + 9.5238e-06 prot_P80404 [extracellular] => glutamate [mitochondria] + succinate semialdehyde [mitochondria]
   Genes: ABAT

16. (No1)
   H2O [mitochondria] + NADP+ [mitochondria] + succinate semialdehyde [mitochondria] + 1.1804e-07 prot_P00338 [extracellular] => H+ [mitochondria] + NADPH [mitochondria] + succinate [mitochondria]
   Genes: LDHA

17. (No1)
   H2O [mitochondria] + NAD+ [mitochondria] + succinate semialdehyde [mitochondria] + 4.0258e-06 prot_P51649 [extracellular] => H+ [mitochondria] + NADH [mitochondria] + succinate [mitochondria]
   Genes: ALDH5A1

18. (No1)
   AKG [mitochondria] + alanine [mitochondria] + 2.4719e-06 prot_Q8TD30 [extracellular] => glutamate [mitochondria] + pyruvate [mitochondria]
   Genes: GPT2

19. (arm)
   glutamine + pyruvate => pmet_HMR_4197  (mitochondria)
   Genes: AADAT or KYAT3

20. (No1)
   pmet_HMR_4197 [mitochondria] + 9.5785e-06 prot_Q8N5Z0 [extracellular] => 2-oxoglutaramate [mitochondria] + alanine [mitochondria]
   Genes: AADAT

21. (No1)
   2-oxoglutaramate [mitochondria] + H2O [mitochondria] + 1.5873e-05 prot_Q9NQR4 [extracellular] => AKG [mitochondria] + NH3 [mitochondria]
   Genes: NIT2

22. (arm)
   AKG + tyrosine => pmet_HMR_6780  (mitochondria)
   Genes: GOT2 or TAT

23. (No1)
   6.3131e-07 prot_P00505 [extracellular] + pmet_HMR_6780 [mitochondria] => 4-hydroxyphenylpyruvate [mitochondria] + glutamate [mitochondria]
   Genes: GOT2

24. (No2)
   pmet_HMR_6780 [mitochondria] + 3.3467e-06 prot_P17735 [extracellular] => 4-hydroxyphenylpyruvate [mitochondria] + glutamate [mitochondria]
   Genes: TAT

25. (No2)
   pmet_HMR_4197 [mitochondria] + 9.5785e-06 prot_Q6YP21 [extracellular] => 2-oxoglutaramate [mitochondria] + alanine [mitochondria]
   Genes: KYAT3

26. HMR_8626
   acetyl-CoA + aspartate => CoA + N-acetyl-L-aspartate  (mitochondria)

27. (No2)
   7.1685e-07 prot_P49448 [extracellular] + pmet_HMR_3804 [mitochondria] => glutamate [mitochondria] + H2O [mitochondria] + NADP+ [mitochondria]
   Genes: GLUD2

28. (reversible) (No2)
   6.9514e-07 prot_P49448 [extracellular] + pmet_HMR_3804_REV [mitochondria] => AKG [mitochondria] + H+ [mitochondria] + NADPH [mitochondria] + NH3 [mitochondria]
   Genes: GLUD2

29. (No2)
   pmet_HMR_3802 [mitochondria] + 2.1368e-06 prot_P49448 [extracellular] => glutamate [mitochondria] + H2O [mitochondria] + NAD+ [mitochondria]
   Genes: GLUD2

30. (reversible) (No2)
   3.3467e-06 prot_P49448 [extracellular] + pmet_HMR_3802_REV [mitochondria] => AKG [mitochondria] + H+ [mitochondria] + NADH [mitochondria] + NH3 [mitochondria]
   Genes: GLUD2

31. (No1)
   asparagine [mitochondria] + H2O [mitochondria] + 8.7078e-05 prot_Q7L266 [extracellular] => aspartate [mitochondria] + NH3 [mitochondria]
   Genes: ASRGL1

32. (No1)
   GSSG [mitochondria] + H+ [mitochondria] + NADPH [mitochondria] + 1.3228e-06 prot_P00390 [extracellular] => 2 GSH [mitochondria] + NADP+ [mitochondria]
   Genes: GSR

33. (No1)
   2 ATP [mitochondria] + CO2 [mitochondria] + H2O [mitochondria] + NH3 [mitochondria] + 4.8478e-05 prot_P31327 [extracellular] => 2 ADP [mitochondria] + carbamoyl-phosphate [mitochondria] + Pi [mitochondria]
   Genes: CPS1

34. (No1)
   2 ATP [mitochondria] + H+ [mitochondria] + HCO3- [mitochondria] + NH3 [mitochondria] + 4.8478e-05 prot_P31327 [extracellular] => 2 ADP [mitochondria] + carbamoyl-phosphate [mitochondria] + Pi [mitochondria]
   Genes: CPS1

35. (No1)
   glutamine [mitochondria] + H2O [mitochondria] + 1.2626e-05 prot_O94925 [extracellular] => glutamate [mitochondria] + NH3 [mitochondria]
   Genes: GLS

36. (No1)
   GSSG [cytosol] + H+ [cytosol] + NADPH [cytosol] + 1.3228e-06 prot_P00390 [extracellular] => 2 GSH [cytosol] + NADP+ [cytosol]
   Genes: GSR

37. (No1)
   D-aspartate [peroxisome] + H2O [peroxisome] + O2 [peroxisome] + 4.3745e-07 prot_Q99489 [extracellular] => H2O2 [peroxisome] + NH3 [peroxisome] + OAA [peroxisome]
   Genes: DDO

38. (No1)
   H2O [cytosol] + N-acetyl-L-aspartate [cytosol] + 9.1676e-05 prot_Q96HD9 [extracellular] => acetate [cytosol] + aspartate [cytosol]
   Genes: ACY3

39. (No1)
   aspartate [cytosol] + ATP [cytosol] + citrulline [cytosol] + 2.145e-05 prot_P00966 [extracellular] => AMP [cytosol] + argininosuccinate [cytosol] + PPi [cytosol]
   Genes: ASS1

40. (reversible) (arm)
   argininosuccinate => pmet_HMR_3813_REV  (cytosol)
   Genes: ASL or CRCP

41. (reversible) (No1)
   8.4688e-05 prot_P04424 [extracellular] + pmet_HMR_3813_REV [cytosol] => arginine [cytosol] + fumarate [cytosol]
   Genes: ASL

42. (arm)
   arginine + fumarate => pmet_HMR_3813  (cytosol)
   Genes: ASL or CRCP

43. (No1)
   pmet_HMR_3813 [cytosol] + 8.0515e-06 prot_P04424 [extracellular] => argininosuccinate [cytosol]
   Genes: ASL

44. (No2)
   pmet_HMR_3813 [cytosol] + 8.0515e-06 prot_O75575 [extracellular] => argininosuccinate [cytosol]
   Genes: CRCP

45. (reversible) (No2)
   8.4688e-05 prot_O75575 [extracellular] + pmet_HMR_3813_REV [cytosol] => arginine [cytosol] + fumarate [cytosol]
   Genes: CRCP

46. (No1)
   AKG [cytosol] + aspartate [cytosol] + 8.6266e-07 prot_P17174 [extracellular] => glutamate [cytosol] + OAA [cytosol]
   Genes: GOT1

47. (No1)
   ATP [cytosol] + glutamate [cytosol] + NH3 [cytosol] + 5.2709e-06 prot_P15104 [extracellular] => ADP [cytosol] + glutamine [cytosol] + Pi [cytosol]
   Genes: GLUL

48. (No1)
   glutamine [cytosol] + H2O [cytosol] + 1.2626e-05 prot_Q9UI32 [extracellular] => glutamate [cytosol] + NH3 [cytosol]
   Genes: GLS2

49. (reversible) (No1)
   glutamate [cytosol] + OAA [cytosol] + 8.6266e-07 prot_P17174 [extracellular] => AKG [cytosol] + aspartate [cytosol]
   Genes: GOT1

50. (No1)
   AKG [cytosol] + alanine [cytosol] + 2.4719e-06 prot_P24298 [extracellular] => glutamate [cytosol] + pyruvate [cytosol]
   Genes: GPT

51. (reversible) (No1)
   glutamate [cytosol] + pyruvate [cytosol] + 3.215e-05 prot_P24298 [extracellular] => AKG [cytosol] + alanine [cytosol]
   Genes: GPT

52. (reversible)
   alanine => D-alanine  (cytosol)
   Genes: PLPBP

53. HMR_7642
   D-alanine => alanine  (cytosol)
   Genes: PLPBP

54. (No1)
   glutamine [cytosol] + pyruvate [cytosol] + 9.5785e-06 prot_Q16773 [extracellular] => 2-oxoglutaramate [cytosol] + alanine [cytosol]
   Genes: KYAT1

55. (No1)
   2-oxoglutaramate [cytosol] + H2O [cytosol] + 1.5873e-05 prot_Q9NQR4 [extracellular] => AKG [cytosol] + NH3 [cytosol]
   Genes: NIT2

56. (No1)
   aspartate [cytosol] + 1.3603e-06 prot_P07954 [extracellular] => fumarate [cytosol] + NH3 [cytosol]
   Genes: FH

57. (No1)
   aspartate [cytosol] + ATP [cytosol] + glutamine [cytosol] + H2O [cytosol] + 0.0001634 prot_P08243 [extracellular] => AMP [cytosol] + asparagine [cytosol] + glutamate [cytosol] + PPi [cytosol]
   Genes: ASNS

58. (No1)
   asparagine [cytosol] + H2O [cytosol] + 8.7078e-05 prot_Q7L266 [extracellular] => aspartate [cytosol] + NH3 [cytosol]
   Genes: ASRGL1

Genes: PLPBP, GLUD1, GLUD2, ASS1, ASL, CRCP, ALDH4A1, GOT2, GOT1, FH, ASRGL1, GSR, CPS1, GLUL, GLS, GLS2, GPT, ASNS, GPT2, NIT2, KYAT1, AADAT, KYAT3, LDHA, ABAT, TAT, DDO, ACY3, ALDH5A1